PWY-5386-1 in Nostoc punctiforme
Subsystem of Nostoc-punctiforme (paromita98/RECONSTRUCTION-OF-GENOME-SCALE-METABOLIC-MODEL), a genome-scale metabolic model of Nostoc punctiforme. It holds 4 reactions and 2 genes.

1. (R)-S-Lactoylglutathione hydrolase, EC 3.1.2.6, 3.1.2.8
   H2O + (R)-S-Lactoylglutathione => H+ + GSH + D-Lactate  (cytosol)
   Genes: NC_010628_1_3503028_3503801

2. (R)-S-Lactoylglutathione methylglyoxal-lyase (isomerizing), EC 4.4.1.5
   (R)-S-Lactoylglutathione <=> GSH + 2-Oxopropanal  (cytosol)

3. (R)-Lactate:ferricytochrome-c 2-oxidoreductase, EC 1.1.2.4
   2 Cytochrome c3+ + D-Lactate => 2 H+ + Pyruvate + 2 Cytochrome c2+  (cytosol)
   Genes: NC_010628_1_7580024_7578573

4. S-(2-Hydroxyacyl)glutathione hydrolase, EC 3.1.2.6, 3.1.2.8
   H2O + S-(2-Hydroxyacyl)glutathione => GSH + 2-Hydroxy carboxylate  (cytosol)
   Genes: NC_010628_1_3503028_3503801